One subsystem of 12633 (SBRG/Pseudomonas_putida_GEMs), a genome-scale metabolic model of an organism or community that the file does not name: 6 reactions and 6 genes.
The model file names no subsystems; reactions are grouped by the subsystem or pathway that their identifiers have in BiGG, VMH, KEGG or MetaCyc, so a group may be only a fragment of its pathway.

- 3-(4-Hydroxyphenyl)pyruvate + O2 => CO2 + Homogentisate in the cytosol. 4 Hydroxyphenylpyruvateoxygen oxidoreductase (EC 1.13.11.27), encoded by PP_3433.
- Homogentisate + O2 => 4 Maleylacetoacetate + H+ in the cytosol. Homogentisateoxygen 1 2 oxidoreductase decyclizing (EC 1.13.11.5), encoded by 12633_04635.
- 4 Maleylacetoacetate => 4 Fumarylacetoacetate in the cytosol. maleylacetoacetate isomerase (EC 5.2.1.2), encoded by PP_4619.
- 4 Fumarylacetoacetate + H2O => Acetoacetate + Fumarate + H+ in the cytosol. fumarylacetoacetase (EC 3.7.1.2), encoded by PP_4620.
- 3,4-Dihydroxy-L-phenylalanine + H+ => CO2 + Dopamine in the cytosol. 3 Hydroxy L tyrosine carboxy lyase (EC 4.1.1.28), encoded by PP_2552. MetaNetX MNXR94896.
- 4-Hydroxyphenylacetaldehyde + H2O + NADP+ => 4-Hydroxyphenylacetate + 2 H+ + NADPH in the cytosol. 4HOXPACDOX LPAREN NADP RPAREN (EC 1.2.1.5), encoded by 31800_04231.

Genes: PP_3433, PP_2552, PP_4620, 12633_04635, PP_4619, 31800_04231

Subsystem: Tyrosine metabolism